Pathway: Biosynthesis of secondary metabolites - Fontisubflavum oceani (part 2 of 2)
KEGG pathway rhoc01110
Organism: Fontisubflavum oceani (Prokaryotes > Bacteria > Alphaproteobacteria > Fontisubflavum)
The steps and any description are KEGG's general ones. This genome's genes are matched to them by orthology.

Further reactions:
* Acetate <=> Acetyl-CoA. ATP + Acetate + CoA <=> AMP + Diphosphate + Acetyl-CoA (R00235, EC 6.2.1.1). Catalysed by acetyl-CoA synthetase: acsA (QTA57_14175).
* cis-beta-D-Glucosyl-2-hydroxycinnamate <=> cis-2-Hydroxycinnamate. cis-beta-D-Glucosyl-2-hydroxycinnamate + H2O <=> cis-2-Hydroxycinnamate + D-Glucose (R04998, EC 3.2.1.21). Catalysed by beta-glucosidase: QTA57_12875.
* Malonyl-CoA <=> Dodecanoyl-[acyl-carrier protein]. Malonyl-CoA + Acetyl-CoA <=> Dodecanoyl-[acyl-carrier protein] (R11671). Catalysed by 3-oxoacyl-[acyl-carrier protein] reductase: QTA57_00060, QTA57_02070, QTA57_04550, QTA57_11480, fabG (QTA57_11670), QTA57_15370, QTA57_16410; enoyl-[acyl-carrier protein] reductase I: fabI (QTA57_14755); [acyl-carrier-protein] S-malonyltransferase: fabD.
* 4-Hydroxybenzoyl-CoA <=> 4-Hydroxybenzoate. 4-Hydroxybenzoyl-CoA + H2O <=> 4-Hydroxybenzoate + CoA (R01301, EC 3.1.2.23). Catalysed by 4-hydroxybenzoyl-CoA thioesterase: QTA57_10080.
* L-Aspartate <=> Oxaloacetate. L-Aspartate + 2-Oxoglutarate <=> Oxaloacetate + L-Glutamate (R00355, EC 2.6.1.1). Catalysed by aspartate aminotransferase: QTA57_16490.
* Oxaloacetate <=> Phosphoenolpyruvate. ATP + Oxaloacetate <=> ADP + Phosphoenolpyruvate + CO2 (R00341, EC 4.1.1.49). Catalysed by phosphoenolpyruvate carboxykinase (ATP): QTA57_07120.
* Pyruvate <=> Phosphoenolpyruvate. ATP + Pyruvate + H2O <=> AMP + Phosphoenolpyruvate + Orthophosphate (R00199, EC 2.7.9.2). Catalysed by pyruvate, water dikinase: ppsA (QTA57_17700).
* Pyruvate <=> Phosphoenolpyruvate. ATP + Pyruvate <=> ADP + Phosphoenolpyruvate (R00200, EC 2.7.1.40). Catalysed by pyruvate kinase: pyk (QTA57_06640).
* Pyruvate <=> Acetyl-CoA. Pyruvate + CoA + NAD+ <=> Acetyl-CoA + CO2 + NADH + H+ (R00209, EC 1.2.1.104). Catalysed by pyruvate dehydrogenase E1 component subunit beta: QTA57_11885; dihydrolipoyl dehydrogenase: lpdA; pyruvate dehydrogenase E2 component (dihydrolipoyllysine-residue acetyltransferase): QTA57_11875, QTA57_14165.
* Sinapyl alcohol <=> Syringyl lignin (R03919, EC 1.11.1.21). Catalysed by catalase-peroxidase: katG (QTA57_08950).
* L-Tyrosine <=> 3-(4-Hydroxyphenyl)pyruvate. L-Tyrosine + 2-Oxoglutarate <=> 3-(4-Hydroxyphenyl)pyruvate + L-Glutamate (R00734, EC 2.6.1.1, 2.6.1.57, 2.6.1.9). Catalysed by aspartate aminotransferase: QTA57_16490; histidinol-phosphate aminotransferase: hisC; aromatic-amino-acid transaminase: QTA57_06605.
* Coniferyl alcohol <=> Guaiacyl lignin (R02596, EC 1.11.1.21). Catalysed by catalase-peroxidase: katG.
* 4-Coumaryl alcohol <=> p-Hydroxyphenyl lignin (R04007, EC 1.11.1.21). Catalysed by catalase-peroxidase: katG.
* Dimethylallyl diphosphate <=> 1-Hydroxy-2-methyl-2-butenyl 4-diphosphate. Dimethylallyl diphosphate + 2 Oxidized ferredoxin + H2O <=> 1-Hydroxy-2-methyl-2-butenyl 4-diphosphate + 2 Reduced ferredoxin + 2 H+ (R08210, EC 1.17.7.4). Catalysed by 4-hydroxy-3-methylbut-2-en-1-yl diphosphate reductase: ispH.
* L-Valine <=> 3-Methyl-2-oxobutanoic acid. L-Valine + H2O + NAD+ <=> 3-Methyl-2-oxobutanoic acid + Ammonia + NADH + H+ (R01434, EC 1.4.1.9). Catalysed by leucine dehydrogenase: QTA57_08675.
* L-Isoleucine <=> (S)-3-Methyl-2-oxopentanoic acid. L-Isoleucine + NAD+ + H2O <=> (S)-3-Methyl-2-oxopentanoic acid + Ammonia + NADH + H+ (R02196, EC 1.4.1.9). Catalysed by leucine dehydrogenase: QTA57_08675.
* 2-Oxoglutarate <=> Succinyl-CoA. 2-Oxoglutarate + CoA + NAD+ <=> Succinyl-CoA + CO2 + NADH + H+ (R08549, EC 1.2.1.105). Catalysed by dihydrolipoyl dehydrogenase: lpdA; 2-oxoglutarate dehydrogenase E2 component (dihydrolipoamide succinyltransferase): odhB (QTA57_01830).
* L-Glutamate <=> 2-Oxoglutarate. 2 L-Glutamate + NADP+ <=> L-Glutamine + 2-Oxoglutarate + NADPH + H+ (R00114, EC 1.4.1.13). Catalysed by glutamate synthase (NADPH) large chain: gltB (QTA57_05075); glutamate synthase (NADPH) small chain: QTA57_05055.
* L-Glutamate <=> L-Glutamyl 5-phosphate. ATP + L-Glutamate <=> ADP + L-Glutamyl 5-phosphate (R00239, EC 2.7.2.11). Catalysed by glutamate 5-kinase: proB (QTA57_13565).
* L-Glutamate <=> N-Acetyl-L-glutamate. Acetyl-CoA + L-Glutamate <=> CoA + N-Acetyl-L-glutamate (R00259, EC 2.3.1.1). Catalysed by glutamate N-acetyltransferase / amino-acid N-acetyltransferase: argJ (QTA57_05415).
* N-Acetyl-L-glutamate <=> N-Acetyl-L-glutamate 5-phosphate. ATP + N-Acetyl-L-glutamate <=> ADP + N-Acetyl-L-glutamate 5-phosphate (R02649, EC 2.7.2.8). Catalysed by acetylglutamate kinase: argB (QTA57_07555).
* Uroporphyrinogen I <=> Coproporphyrinogen I. Uroporphyrinogen I <=> Coproporphyrinogen I + 4 CO2 (R04972, EC 4.1.1.37). Catalysed by uroporphyrinogen decarboxylase: hemE.
* Heme O <=> Heme A. Heme O + H2O + 2 Acceptor <=> Heme A + 2 Reduced acceptor (R07412, EC 1.17.99.9). Catalysed by heme a synthase: QTA57_14545.
* Heme <=> Biliverdin-IX-delta. Heme + 3 Reduced acceptor + 3 Oxygen <=> Biliverdin-IX-delta + CO + Fe2+ + 3 Acceptor + 3 H2O (R11816, EC 1.14.99.58). Catalysed by heme oxygenase (biliverdin-IX-beta and delta-forming): QTA57_07980.
* 3-Phospho-D-glycerate <=> 3-Phospho-D-glyceroyl phosphate. ATP + 3-Phospho-D-glycerate <=> ADP + 3-Phospho-D-glyceroyl phosphate (R01512, EC 2.7.2.3). Catalysed by phosphoglycerate kinase: QTA57_11915.
* L-Serine <=> Pyruvate. L-Serine <=> Pyruvate + Ammonia (R00220, EC 4.3.1.17, 4.3.1.19). Catalysed by L-serine dehydratase: QTA57_04360; threonine dehydratase: QTA57_00350, ilvA (QTA57_04650), QTA57_11750, QTA57_17115.
* L-Serine <=> O-Phospho-L-serine. O-Phospho-L-serine + H2O <=> L-Serine + Orthophosphate (R00582, EC 3.1.3.3). Catalysed by phosphoserine phosphatase: serB (QTA57_05085).
* O-Phospho-L-serine <=> 3-Phosphonooxypyruvate. O-Phospho-L-serine + 2-Oxoglutarate <=> 3-Phosphonooxypyruvate + L-Glutamate (R04173, EC 2.6.1.52). Catalysed by phosphoserine aminotransferase: QTA57_05195.
* L-Cystathionine <=> L-Homocysteine. L-Cystathionine + H2O <=> L-Homocysteine + Ammonia + Pyruvate (R01286, EC 4.4.1.13). Catalysed by cysteine-S-conjugate beta-lyase: QTA57_06930.
* L-Homocysteine <=> L-Methionine. 5-Methyltetrahydrofolate + L-Homocysteine <=> Tetrahydrofolate + L-Methionine (R00946, EC 2.1.1.13). Catalysed by 5-methyltetrahydrofolate--homocysteine methyltransferase: QTA57_13025, bmt (QTA57_15460).
* 2-(2'-Methylthio)ethylmalic acid <=> 3-(2'-Methylthio)ethylmalic acid (R08620, EC 4.2.1.170). Catalysed by 3-isopropylmalate/(R)-2-methylmalate dehydratase large subunit: leuC.
* 2-Oxo-5-methylthiopentanoic acid <=> Homomethionine. 2-Oxo-5-methylthiopentanoic acid + L-Amino acid <=> Homomethionine + 2-Oxo acid (R08622, EC 2.6.1.-). Catalysed by branched-chain amino acid aminotransferase: QTA57_01700, QTA57_04455.
* L-Homocysteine <=> L-Methionine. 5-Methyltetrahydropteroyltri-L-glutamate + L-Homocysteine <=> Tetrahydropteroyltri-L-glutamate + L-Methionine (R04405, EC 2.1.1.14). Catalysed by 5-methyltetrahydropteroyltriglutamate--homocysteine methyltransferase: QTA57_10765.
* 2-Phospho-D-glycerate <=> 3-Phospho-D-glycerate (R01518, EC 5.4.2.12). Catalysed by 2,3-bisphosphoglycerate-independent phosphoglycerate mutase: gpmI (QTA57_05560).
* Ammonia <=> L-Glutamine. L-Glutamine + H2O <=> L-Glutamate + Ammonia (R00256, EC 3.5.1.2, 6.3.5.5). Catalysed by carbamoyl-phosphate synthase small subunit: carA; phosphoribosylformylglycinamidine synthase subunit PurQ / glutaminase: purQ (QTA57_15435).
* L-Proline <=> (S)-1-Pyrroline-5-carboxylate. L-Proline + NAD+ <=> (S)-1-Pyrroline-5-carboxylate + NADH + H+ (R01248, EC 1.5.1.2). Catalysed by pyrroline-5-carboxylate reductase: proC (QTA57_09325).
* L-Proline <=> (S)-1-Pyrroline-5-carboxylate. L-Proline + NADP+ <=> (S)-1-Pyrroline-5-carboxylate + NADPH + H+ (R01251, EC 1.5.1.2). Catalysed by pyrroline-5-carboxylate reductase: proC.
* L-Proline <=> (S)-1-Pyrroline-5-carboxylate. L-Proline + Quinone <=> (S)-1-Pyrroline-5-carboxylate + Hydroquinone (R01253, EC 1.5.5.2). Catalysed by RHH-type transcriptional regulator, proline utilization regulon repressor / proline dehydrogenase / delta 1-pyrroline-5-carboxylate dehydrogenase: putA (QTA57_12860).
* ATP + Glycerol <=> ADP + sn-Glycerol 3-phosphate (R00847, EC 2.7.1.30). Catalysed by glycerol kinase: glpK (QTA57_02655).
* Links D-Glyceraldehyde and D-Glycerate. D-Glyceraldehyde + NAD+ + H2O <=> D-Glycerate + NADH + H+ (R01752, EC 1.2.1.3). Catalysed by aldehyde dehydrogenase (NAD+): QTA57_02000, QTA57_02065, QTA57_03950, QTA57_10130.
* Phosphatidate <=> CDP-diacylglycerol. CTP + Phosphatidate <=> Diphosphate + CDP-diacylglycerol (R01799, EC 2.7.7.41). Catalysed by phosphatidate cytidylyltransferase: QTA57_14680.
* Phosphatidate <=> 1-Acyl-sn-glycerol 3-phosphate. Phosphatidate + CoA <=> 1-Acyl-sn-glycerol 3-phosphate + Acyl-CoA (R02241, EC 2.3.1.51). Catalysed by 1-acyl-sn-glycerol-3-phosphate acyltransferase: QTA57_06885.
* Phosphatidylethanolamine <=> Phosphatidyl-N-methylethanolamine. S-Adenosyl-L-methionine + Phosphatidylethanolamine <=> S-Adenosyl-L-homocysteine + Phosphatidyl-N-methylethanolamine (R02056, EC 2.1.1.17). Catalysed by phosphatidylethanolamine/phosphatidyl-N-methylethanolamine N-methyltransferase: QTA57_14450.
* Phosphatidyl-N-methylethanolamine <=> Phosphatidyl-N-dimethylethanolamine. S-Adenosyl-L-methionine + Phosphatidyl-N-methylethanolamine <=> S-Adenosyl-L-homocysteine + Phosphatidyl-N-dimethylethanolamine (R03424, EC 2.1.1.71). Catalysed by phosphatidylethanolamine/phosphatidyl-N-methylethanolamine N-methyltransferase: QTA57_14450.
* Phosphatidyl-N-dimethylethanolamine <=> Phosphatidylcholine. S-Adenosyl-L-methionine + Phosphatidyl-N-dimethylethanolamine <=> S-Adenosyl-L-homocysteine + Phosphatidylcholine (R01320, EC 2.1.1.71). Catalysed by phosphatidylethanolamine/phosphatidyl-N-methylethanolamine N-methyltransferase: QTA57_14450.
* ADP <=> ATP. ATP + NDP <=> ADP + Nucleoside triphosphate (R00331, EC 2.7.4.6). Catalysed by nucleoside-diphosphate kinase: ndk (QTA57_15815).
* L-Glutamate 5-semialdehyde <=> L-Glutamyl 5-phosphate. L-Glutamate 5-semialdehyde + Orthophosphate + NADP+ <=> L-Glutamyl 5-phosphate + NADPH + H+ (R03313, EC 1.2.1.41). Catalysed by glutamate-5-semialdehyde dehydrogenase: QTA57_13570.
* N-Acetyl-L-glutamate 5-semialdehyde <=> N-Acetyl-L-glutamate 5-phosphate. N-Acetyl-L-glutamate 5-semialdehyde + Orthophosphate + NADP+ <=> N-Acetyl-L-glutamate 5-phosphate + NADPH + H+ (R03443, EC 1.2.1.38). Catalysed by N-acetyl-gamma-glutamyl-phosphate reductase: argC (QTA57_13475).
* sn-Glycerol 3-phosphate <=> 1-Acyl-sn-glycerol 3-phosphate. Acyl phosphate + sn-Glycerol 3-phosphate <=> 1-Acyl-sn-glycerol 3-phosphate + Orthophosphate (R12241, EC 2.3.1.275). Catalysed by acyl phosphate:glycerol-3-phosphate acyltransferase: plsY (QTA57_03510).
* 2-Polyprenyl-6-methoxyphenol <=> 2-Polyprenyl-6-methoxy-1,4-benzoquinone. 2-Polyprenyl-6-methoxyphenol + Oxygen <=> 2-Polyprenyl-6-methoxy-1,4-benzoquinone + H2O (R08773, EC 1.14.13.-). Catalysed by 2-octaprenyl-6-methoxyphenol hydroxylase: QTA57_04135, QTA57_18080.
* 2-Polyprenyl-6-methoxy-1,4-benzoquinone <=> 2-Polyprenyl-3-methyl-6-methoxy-1,4-benzoquinone. 2-Polyprenyl-6-methoxy-1,4-benzoquinone + S-Adenosyl-L-methionine <=> 2-Polyprenyl-3-methyl-6-methoxy-1,4-benzoquinone + S-Adenosyl-L-homocysteine (R08774). Catalysed by demethylmenaquinone methyltransferase / 2-methoxy-6-polyprenyl-1,4-benzoquinol methylase: ubiE.
* D-Fructose 6-phosphate <=> D-Fructose 1,6-bisphosphate. ATP + D-Fructose 6-phosphate <=> ADP + D-Fructose 1,6-bisphosphate (R00756, EC 2.7.1.11). Catalysed by 6-phosphofructokinase 2: QTA57_10575.
* D-Fructose 1,6-bisphosphate <=> Glycerone phosphate + D-Glyceraldehyde 3-phosphate (R01068, EC 4.1.2.13). Catalysed by fructose-bisphosphate aldolase, class I: QTA57_11905; fructose-bisphosphate aldolase, class II: QTA57_10635.
* D-Glyceraldehyde 3-phosphate <=> Glycerone phosphate (R01015, EC 5.3.1.1). Catalysed by triosephosphate isomerase (TIM): tpiA (QTA57_15055).
* D-Glyceraldehyde 3-phosphate <=> 3-Phospho-D-glyceroyl phosphate. D-Glyceraldehyde 3-phosphate + Orthophosphate + NAD+ <=> 3-Phospho-D-glyceroyl phosphate + NADH + H+ (R01061, EC 1.2.1.12). Catalysed by glyceraldehyde 3-phosphate dehydrogenase (phosphorylating): gap (QTA57_11920), gap (QTA57_11930).
* D-Glyceraldehyde 3-phosphate + D-Fructose 6-phosphate <=> D-Erythrose 4-phosphate + D-Xylulose 5-phosphate. D-Fructose 6-phosphate + D-Glyceraldehyde 3-phosphate <=> D-Erythrose 4-phosphate + D-Xylulose 5-phosphate (R01067, EC 2.2.1.1). Catalysed by transketolase: tkt (QTA57_11945).
* D-Glyceraldehyde 3-phosphate + Sedoheptulose 7-phosphate <=> D-Xylulose 5-phosphate + D-Ribose 5-phosphate. Sedoheptulose 7-phosphate + D-Glyceraldehyde 3-phosphate <=> D-Ribose 5-phosphate + D-Xylulose 5-phosphate (R01641, EC 2.2.1.1). Catalysed by transketolase: tkt.
* D-Ribose 5-phosphate <=> 5-Phospho-alpha-D-ribose 1-diphosphate. ATP + D-Ribose 5-phosphate <=> AMP + 5-Phospho-alpha-D-ribose 1-diphosphate (R01049, EC 2.7.6.1). Catalysed by ribose-phosphate pyrophosphokinase: QTA57_09075.
* D-Ribose 5-phosphate <=> D-Ribulose 5-phosphate (R01056, EC 5.3.1.6). Catalysed by ribose 5-phosphate isomerase A: rpiA (QTA57_09730).
* D-Glyceraldehyde 3-phosphate + Sedoheptulose 7-phosphate <=> D-Erythrose 4-phosphate + D-Fructose 6-phosphate. Sedoheptulose 7-phosphate + D-Glyceraldehyde 3-phosphate <=> D-Erythrose 4-phosphate + D-Fructose 6-phosphate (R08575, EC 2.2.1.2). Catalysed by transaldolase: fsa (QTA57_02415).
* D-Fructose 6-phosphate <=> D-Fructose 1,6-bisphosphate. D-Fructose 1,6-bisphosphate + H2O <=> D-Fructose 6-phosphate + Orthophosphate (R00762, EC 3.1.3.11). Catalysed by fructose-1,6-bisphosphatase II / sedoheptulose-1,7-bisphosphatase: glpX (QTA57_10235).
* 2-Oxoadipate <=> Glutaryl-CoA. 2-Oxoadipate + CoA + NAD+ <=> Glutaryl-CoA + CO2 + NADH + H+ (R01933, EC 1.2.1.-). Catalysed by dihydrolipoyl dehydrogenase: lpdA; 2-oxoglutarate dehydrogenase E2 component (dihydrolipoamide succinyltransferase): odhB.
* Glutaryl-CoA <=> Crotonoyl-CoA. Glutaryl-CoA + Electron-transferring flavoprotein <=> Crotonoyl-CoA + Reduced electron-transferring flavoprotein + CO2 (R02488, EC 1.3.8.6). Catalysed by glutaryl-CoA dehydrogenase: QTA57_10045.
* N6-(L-1,3-Dicarboxypropyl)-L-lysine <=> L-Lysine. N6-(L-1,3-Dicarboxypropyl)-L-lysine + NAD+ + H2O <=> L-Lysine + 2-Oxoglutarate + NADH + H+ (R00715, EC 1.5.1.7). Catalysed by saccharopine dehydrogenase (NAD+, L-lysine forming): QTA57_03865.
* Indole <=> L-Tryptophan. L-Serine + Indole <=> L-Tryptophan + H2O (R00674, EC 4.2.1.20). Catalysed by tryptophan synthase alpha chain: trpA; tryptophan synthase beta chain: trpB.
* L-Arginine <=> Urea + L-Ornithine. L-Arginine + H2O <=> L-Ornithine + Urea (R00551, EC 3.5.3.1). Catalysed by arginase: rocF (QTA57_14855).
* Urea-1-carboxylate <=> CO2. Urea-1-carboxylate + H2O <=> 2 CO2 + 2 Ammonia (R00005, EC 3.5.1.54). Catalysed by allophanate hydrolase: QTA57_08400.
* Agmatine <=> Putrescine. Agmatine + H2O <=> Putrescine + Urea (R01157, EC 3.5.3.11). Catalysed by agmatinase: speB (QTA57_13460).
* Agmatine <=> N-Carbamoylputrescine. Agmatine + H2O <=> N-Carbamoylputrescine + Ammonia (R01416, EC 3.5.3.12). Catalysed by agmatine deiminase: QTA57_08285.
* Propanoyl-CoA <=> (S)-Methylmalonyl-CoA. ATP + Propanoyl-CoA + HCO3- <=> ADP + Orthophosphate + (S)-Methylmalonyl-CoA (R01859, EC 6.4.1.3). Catalysed by propionyl-CoA carboxylase alpha subunit: QTA57_01020; propionyl-CoA carboxylase beta subunit: QTA57_01055.
* Prephenate <=> 3-(4-Hydroxyphenyl)pyruvate. Prephenate + NAD+ <=> 3-(4-Hydroxyphenyl)pyruvate + CO2 + NADH + H+ (R01728, EC 1.3.1.12). Catalysed by cyclohexadieny/prephenate dehydrogenase: QTA57_02400.
* Isocitrate <=> Oxalosuccinate. Isocitrate + NADP+ <=> Oxalosuccinate + NADPH + H+ (R01899, EC 1.1.1.42). Catalysed by isocitrate dehydrogenase: QTA57_13110.
* Oxalosuccinate <=> 2-Oxoglutarate. Oxalosuccinate <=> 2-Oxoglutarate + CO2 (R00268, EC 1.1.1.42). Catalysed by isocitrate dehydrogenase: QTA57_13110.
* (S)-Malate <=> Fumarate. (S)-Malate <=> Fumarate + H2O (R01082, EC 4.2.1.2). Catalysed by fumarate hydratase, class II: fumC (QTA57_14455).
* D-Glucose 1-phosphate <=> alpha-D-Glucose 6-phosphate (R00959, EC 5.4.2.2). Catalysed by phosphomannomutase / phosphoglucomutase: QTA57_07760.
* alpha-D-Glucose 6-phosphate <=> beta-D-Glucose 6-phosphate (R02739, EC 5.3.1.9). Catalysed by glucose-6-phosphate isomerase: pgi (QTA57_13005).
* beta-D-Glucose 6-phosphate <=> D-Glucono-1,5-lactone 6-phosphate. beta-D-Glucose 6-phosphate + NADP+ <=> D-Glucono-1,5-lactone 6-phosphate + NADPH + H+ (R02736, EC 1.1.1.363, 1.1.1.49). Catalysed by glucose-6-phosphate 1-dehydrogenase: zwf (QTA57_12995).
* D-Glucono-1,5-lactone 6-phosphate <=> 6-Phospho-D-gluconate. D-Glucono-1,5-lactone 6-phosphate + H2O <=> 6-Phospho-D-gluconate (R02035, EC 3.1.1.31). Catalysed by 6-phosphogluconolactonase: pgl (QTA57_13000).
* beta-D-Glucose 6-phosphate <=> D-Glucono-1,5-lactone 6-phosphate. beta-D-Glucose 6-phosphate + NAD+ <=> D-Glucono-1,5-lactone 6-phosphate + NADH + H+ (R10907, EC 1.1.1.363). Catalysed by glucose-6-phosphate 1-dehydrogenase: zwf.
* alpha-D-Glucose 6-phosphate <=> beta-D-Fructose 6-phosphate (R02740, EC 5.3.1.9). Catalysed by glucose-6-phosphate isomerase: pgi.
* alpha-D-Glucose 6-phosphate <=> D-Fructose 6-phosphate (R13199, EC 5.3.1.9). Catalysed by glucose-6-phosphate isomerase: pgi.
* D-Glucose 1-phosphate <=> D-Glucose 6-phosphate (R08639, EC 5.4.2.2). Catalysed by phosphomannomutase / phosphoglucomutase: QTA57_07760.
* D-Glucose 6-phosphate <=> D-Glucose. ATP + D-Glucose <=> ADP + D-Glucose 6-phosphate (R00299, EC 2.7.1.2). Catalysed by glucokinase: QTA57_12870.
* D-Glucono-1,5-lactone <=> D-Gluconic acid. D-Glucono-1,5-lactone + H2O <=> D-Gluconic acid (R01519, EC 3.1.1.17). Catalysed by gluconolactonase: QTA57_14075.
* D-Glucose 6-phosphate <=> D-Fructose 6-phosphate (R00771, EC 5.3.1.9). Catalysed by glucose-6-phosphate isomerase: pgi.
* 1D-myo-Inositol 3-phosphate <=> myo-Inositol. 1D-myo-Inositol 3-phosphate + H2O <=> myo-Inositol + Orthophosphate (R01187, EC 3.1.3.25). Catalysed by myo-inositol-1(or 4)-monophosphatase: QTA57_02435, QTA57_17595.
* myo-Inositol <=> 2,4,6/3,5-Pentahydroxycyclohexanone. myo-Inositol + NAD+ <=> 2,4,6/3,5-Pentahydroxycyclohexanone + NADH + H+ (R01183, EC 1.1.1.18). Catalysed by myo-inositol 2-dehydrogenase / D-chiro-inositol 1-dehydrogenase: iolG (QTA57_10640).
* O-Succinyl-L-homoserine <=> Succinate + L-Cystathionine. O-Succinyl-L-homoserine + L-Cysteine <=> L-Cystathionine + Succinate (R03260, EC 2.5.1.48). Catalysed by cystathionine gamma-synthase: QTA57_13575.
* Succinate <=> Succinyl-CoA. ATP + Succinate + CoA <=> ADP + Orthophosphate + Succinyl-CoA (R00405, EC 6.2.1.5). Catalysed by succinyl-CoA synthetase alpha subunit: sucD (QTA57_01845).
* Succinate <=> Fumarate. Quinone + Succinate <=> Hydroquinone + Fumarate (R02164, EC 1.3.5.1). Catalysed by succinate dehydrogenase iron-sulfur subunit: QTA57_01930; succinate dehydrogenase cytochrome b subunit: sdhC (QTA57_01900); succinate dehydrogenase membrane anchor subunit: sdhD (QTA57_01905).
* L-Threonine <=> Glycine. L-Threonine <=> Glycine + Acetaldehyde (R00751, EC 4.1.2.48). Catalysed by threonine aldolase: QTA57_09090.
* L-Threonine <=> 2-Oxobutanoate. L-Threonine <=> 2-Oxobutanoate + Ammonia (R00996, EC 4.3.1.19). Catalysed by threonine dehydratase: QTA57_00350, ilvA, QTA57_11750, QTA57_17115.
* Penicillin <=> 6-Aminopenicillanate. Penicillin + H2O <=> Carboxylate + 6-Aminopenicillanate (R02170, EC 3.5.1.11). Catalysed by penicillin G amidase: QTA57_13735.
* Fe-coproporphyrin III <=> Coproporphyrin III. Fe-coproporphyrin III + 2 H+ <=> Coproporphyrin III + Fe2+ (R11329, EC 4.99.1.9). Catalysed by protoporphyrin/coproporphyrin ferrochelatase: hemH.
* Aminofructose 6-phosphate <=> Iminoerythrose 4-phosphate. Aminofructose 6-phosphate + D-Ribose 5-phosphate <=> Iminoerythrose 4-phosphate + Sedoheptulose 7-phosphate (R06590, EC 2.2.1.1). Catalysed by transketolase: tkt.
* AMP <=> ADP. ATP + AMP <=> 2 ADP (R00127, EC 2.7.4.3). Catalysed by adenylate kinase: QTA57_07460.
* IMP <=> 1-(5'-Phosphoribosyl)-5-formamido-4-imidazolecarboxamide. IMP + H2O <=> 1-(5'-Phosphoribosyl)-5-formamido-4-imidazolecarboxamide (R01127, EC 3.5.4.10). Catalysed by phosphoribosylaminoimidazolecarboxamide formyltransferase / IMP cyclohydrolase: purH (QTA57_04055).
* IMP <=> Xanthosine 5'-phosphate. IMP + NAD+ + H2O <=> Xanthosine 5'-phosphate + NADH + H+ (R01130, EC 1.1.1.205). Catalysed by IMP dehydrogenase: guaB (QTA57_13050).
* Xanthosine 5'-phosphate <=> Xanthine. Xanthosine 5'-phosphate + Diphosphate <=> Xanthine + 5-Phospho-alpha-D-ribose 1-diphosphate (R02142, EC 2.4.2.22, 2.4.2.8). Catalysed by hypoxanthine phosphoribosyltransferase: hpt (QTA57_13820); xanthine phosphoribosyltransferase: gpt (QTA57_14760).
* Xanthosine 5'-phosphate <=> Xanthosine. Xanthosine 5'-phosphate + H2O <=> Xanthosine + Orthophosphate (R02719, EC 3.1.3.5). Catalysed by 5'/3'-nucleotidase: surE (QTA57_09380); 5'-nucleotidase / UDP-sugar diphosphatase: QTA57_10445.
* Xanthosine <=> Xanthine. Xanthosine + Orthophosphate <=> Xanthine + alpha-D-Ribose 1-phosphate (R02297, EC 2.4.2.1). Catalysed by purine-nucleoside phosphorylase: deoD (QTA57_01955).
* Sulfate <=> Adenylyl sulfate. ATP + Sulfate <=> Diphosphate + Adenylyl sulfate (R00529, EC 2.7.7.4). Catalysed by sulfate adenylyltransferase: QTA57_09265.
* (S)-Lactate <=> Pyruvate. (S)-Lactate + NAD+ <=> Pyruvate + NADH + H+ (R00703, EC 1.1.1.27). Catalysed by L-lactate dehydrogenase: QTA57_06620.
* Ethanol <=> Acetaldehyde. Ethanol + NAD+ <=> Acetaldehyde + NADH + H+ (R00754, EC 1.1.1.1). Catalysed by S-(hydroxymethyl)glutathione dehydrogenase / alcohol dehydrogenase: QTA57_04760; alcohol dehydrogenase, propanol-preferring: adhP (QTA57_05755), QTA57_15440, QTA57_18010.
* L-Leucine <=> 4-Methyl-2-oxopentanoate. L-Leucine + H2O + NAD+ <=> 4-Methyl-2-oxopentanoate + Ammonia + NADH + H+ (R01088, EC 1.4.1.9). Catalysed by leucine dehydrogenase: QTA57_08675.
* L-Leucine <=> 4-Methyl-2-oxopentanoate. L-Leucine + 2-Oxoglutarate <=> 4-Methyl-2-oxopentanoate + L-Glutamate (R01090, EC 2.6.1.42). Catalysed by branched-chain amino acid aminotransferase: QTA57_01700, QTA57_04455.
* beta-D-Glucose <=> beta-D-Glucose 6-phosphate. ATP + beta-D-Glucose <=> ADP + beta-D-Glucose 6-phosphate (R01600, EC 2.7.1.2). Catalysed by glucokinase: QTA57_12870.
* Apo-[acyl-carrier protein] <=> Acyl-carrier protein. CoA + Apo-[acyl-carrier protein] <=> Adenosine 3',5'-bisphosphate + Acyl-carrier protein (R01625, EC 2.7.8.7). Catalysed by holo-[acyl-carrier protein] synthase: acpS (QTA57_07050).
* alpha-D-Glucose <=> alpha-D-Glucose 6-phosphate. ATP + alpha-D-Glucose <=> ADP + alpha-D-Glucose 6-phosphate (R01786, EC 2.7.1.2). Catalysed by glucokinase: QTA57_12870.
* (S)-3-Hydroxybutanoyl-CoA <=> Acetoacetyl-CoA. (S)-3-Hydroxybutanoyl-CoA + NAD+ <=> Acetoacetyl-CoA + NADH + H+ (R01975, EC 1.1.1.35). Catalysed by 3-hydroxyacyl-CoA dehydrogenase / enoyl-CoA hydratase / 3-hydroxybutyryl-CoA epimerase: QTA57_00590.
* N-Acetylornithine <=> N-Acetyl-L-glutamate 5-semialdehyde. N-Acetylornithine + 2-Oxoglutarate <=> N-Acetyl-L-glutamate 5-semialdehyde + L-Glutamate (R02283, EC 2.6.1.11). Catalysed by acetylornithine/N-succinyldiaminopimelate aminotransferase: QTA57_02460.
* Prunasin <=> Mandelonitrile. Prunasin + H2O <=> Mandelonitrile + D-Glucose (R02558, EC 3.2.1.21). Catalysed by beta-glucosidase: QTA57_12875.
* Prunasin <=> Amygdalin. Prunasin + D-Glucose <=> Amygdalin + H2O (R02985, EC 3.2.1.21). Catalysed by beta-glucosidase: QTA57_12875.
* (S)-3-Hydroxybutanoyl-CoA <=> Crotonoyl-CoA. (S)-3-Hydroxybutanoyl-CoA <=> Crotonoyl-CoA + H2O (R03026, EC 4.2.1.150, 4.2.1.17). Catalysed by short-chain-enoyl-CoA hydratase: QTA57_06260, QTA57_16235; 3-hydroxyacyl-CoA dehydrogenase / enoyl-CoA hydratase / 3-hydroxybutyryl-CoA epimerase: QTA57_00590.
* 5-Phosphoribosylamine <=> 5'-Phosphoribosylglycinamide. ATP + 5-Phosphoribosylamine + Glycine <=> ADP + Orthophosphate + 5'-Phosphoribosylglycinamide (R04144, EC 6.3.4.13). Catalysed by phosphoribosylamine---glycine ligase: purD (QTA57_00875).
* 5'-Phosphoribosylglycinamide <=> 5'-Phosphoribosyl-N-formylglycinamide. 10-Formyltetrahydrofolate + 5'-Phosphoribosylglycinamide <=> Tetrahydrofolate + 5'-Phosphoribosyl-N-formylglycinamide (R04325, EC 2.1.2.2). Catalysed by phosphoribosylglycinamide formyltransferase 1: purN (QTA57_15505).
* 5'-Phosphoribosyl-N-formylglycinamide <=> 2-(Formamido)-N1-(5'-phosphoribosyl)acetamidine. ATP + 5'-Phosphoribosyl-N-formylglycinamide + L-Glutamine + H2O <=> ADP + Orthophosphate + 2-(Formamido)-N1-(5'-phosphoribosyl)acetamidine + L-Glutamate (R04463, EC 6.3.5.3). Catalysed by phosphoribosylformylglycinamidine synthase subunit PurS: purS (QTA57_15445); phosphoribosylformylglycinamidine synthase subunit PurQ / glutaminase: purQ.
* 2-(Formamido)-N1-(5'-phosphoribosyl)acetamidine <=> Aminoimidazole ribotide. ATP + 2-(Formamido)-N1-(5'-phosphoribosyl)acetamidine <=> ADP + Orthophosphate + Aminoimidazole ribotide (R04208, EC 6.3.3.1). Catalysed by phosphoribosylformylglycinamidine cyclo-ligase: purM (QTA57_15510).
* Aminoimidazole ribotide <=> 5-Carboxyamino-1-(5-phospho-D-ribosyl)imidazole. ATP + Aminoimidazole ribotide + HCO3- <=> ADP + Orthophosphate + 5-Carboxyamino-1-(5-phospho-D-ribosyl)imidazole (R07404, EC 6.3.4.18). Catalysed by 5-(carboxyamino)imidazole ribonucleotide synthase: QTA57_09175.
* 5-Carboxyamino-1-(5-phospho-D-ribosyl)imidazole <=> 1-(5-Phospho-D-ribosyl)-5-amino-4-imidazolecarboxylate (R07405, EC 5.4.99.18). Catalysed by 5-(carboxyamino)imidazole ribonucleotide mutase: purE (QTA57_09180).
* 1-(5-Phospho-D-ribosyl)-5-amino-4-imidazolecarboxylate <=> 1-(5'-Phosphoribosyl)-5-amino-4-(N-succinocarboxamide)-imidazole. ATP + 1-(5-Phospho-D-ribosyl)-5-amino-4-imidazolecarboxylate + L-Aspartate <=> ADP + Orthophosphate + 1-(5'-Phosphoribosyl)-5-amino-4-(N-succinocarboxamide)-imidazole (R04591, EC 6.3.2.6). Catalysed by phosphoribosylaminoimidazole-succinocarboxamide synthase: QTA57_15450.
* 1-(5'-Phosphoribosyl)-5-amino-4-(N-succinocarboxamide)-imidazole <=> 1-(5'-Phosphoribosyl)-5-amino-4-imidazolecarboxamide. 1-(5'-Phosphoribosyl)-5-amino-4-(N-succinocarboxamide)-imidazole <=> Fumarate + 1-(5'-Phosphoribosyl)-5-amino-4-imidazolecarboxamide (R04559, EC 4.3.2.2). Catalysed by adenylosuccinate lyase: purB (QTA57_16505).
* 1-(5'-Phosphoribosyl)-5-amino-4-imidazolecarboxamide <=> 1-(5'-Phosphoribosyl)-5-formamido-4-imidazolecarboxamide. 10-Formyltetrahydrofolate + 1-(5'-Phosphoribosyl)-5-amino-4-imidazolecarboxamide <=> Tetrahydrofolate + 1-(5'-Phosphoribosyl)-5-formamido-4-imidazolecarboxamide (R04560, EC 2.1.2.3). Catalysed by phosphoribosylaminoimidazolecarboxamide formyltransferase / IMP cyclohydrolase: purH.
* (2S,3S)-3-Hydroxy-2-methylbutanoyl-CoA <=> 2-Methylacetoacetyl-CoA. (2S,3S)-3-Hydroxy-2-methylbutanoyl-CoA + NAD+ <=> 2-Methylacetoacetyl-CoA + NADH + H+ (R04203, EC 1.1.1.35). Catalysed by 3-hydroxyacyl-CoA dehydrogenase / enoyl-CoA hydratase / 3-hydroxybutyryl-CoA epimerase: QTA57_00590.
* (2S,3S)-3-Hydroxy-2-methylbutanoyl-CoA <=> 2-Methylbut-2-enoyl-CoA. (2S,3S)-3-Hydroxy-2-methylbutanoyl-CoA <=> 2-Methylbut-2-enoyl-CoA + H2O (R04204, EC 4.2.1.17). Catalysed by 3-hydroxyacyl-CoA dehydrogenase / enoyl-CoA hydratase / 3-hydroxybutyryl-CoA epimerase: QTA57_00590.
* 2-Octaprenyl-6-methoxy-1,4-benzoquinone <=> 2-Octaprenyl-3-methyl-6-methoxy-1,4-benzoquinone. 2-Octaprenyl-6-methoxy-1,4-benzoquinone + S-Adenosyl-L-methionine <=> 2-Octaprenyl-3-methyl-6-methoxy-1,4-benzoquinone + S-Adenosyl-L-homocysteine (R04990). Catalysed by demethylmenaquinone methyltransferase / 2-methoxy-6-polyprenyl-1,4-benzoquinol methylase: ubiE.
* 2-Octaprenyl-3-methyl-5-hydroxy-6-methoxy-1,4-benzoquinone <=> Ubiquinone-8. 2-Octaprenyl-3-methyl-5-hydroxy-6-methoxy-1,4-benzoquinone + S-Adenosyl-L-methionine <=> Ubiquinone-8 + S-Adenosyl-L-homocysteine (R05614, EC 2.1.1.64). Catalysed by 2-polyprenyl-6-hydroxyphenyl methylase / 3-demethylubiquinone-9 3-methyltransferase: ubiG.
* UDP-glucose <=> D-Glucose 1-phosphate. UTP + D-Glucose 1-phosphate <=> Diphosphate + UDP-glucose (R00289, EC 2.7.7.9). Catalysed by UTP--glucose-1-phosphate uridylyltransferase: galU (QTA57_04975).
* D-Fructose <=> D-Fructose 6-phosphate. ATP + D-Fructose <=> ADP + D-Fructose 6-phosphate (R00760, EC 2.7.1.4). Catalysed by fructokinase: QTA57_16735.
* Sucrose <=> D-Fructose. Sucrose + H2O <=> D-Fructose + D-Glucose (R00801, EC 3.2.1.20). Catalysed by alpha-glucosidase: QTA57_12900.
* Links UDP-glucose and UDP-6-sulfoquinovose. UDP-glucose + Sulfite <=> UDP-6-sulfoquinovose + H2O (R05775, EC 3.13.1.1). Catalysed by UDP-sulfoquinovose synthase: QTA57_07635.
* (S)-3-Methyl-2-oxopentanoic acid + Enzyme N6-(lipoyl)lysine <=> [Dihydrolipoyllysine-residue (2-methylpropanoyl)transferase] S-(2-methylbutanoyl)dihydrolipoyllysine + CO2 (R04225, EC 1.2.4.4). Catalysed by 2-oxoisovalerate dehydrogenase E1 component: pdhA (QTA57_14170), QTA57_17790.
* Enzyme N6-(dihydrolipoyl)lysine + NAD+ <=> Enzyme N6-(lipoyl)lysine + NADH + H+ (R07618, EC 1.8.1.4). Catalysed by dihydrolipoyl dehydrogenase: lpdA.

Other genes on the map:
* QTA57_17055: PEP-utilizing enzyme [K01006; EC 2.7.9.1]
* plsX (QTA57_12295): phosphate acyltransferase PlsX [K03621; EC 2.3.1.274]

Modules complete in this genome:
* Cysteine biosynthesis, serine => cysteine (M00021)
* Phenylalanine biosynthesis, chorismate => phenylpyruvate => phenylalanine (M00024)
* Tyrosine biosynthesis, chorismate => arogenate => tyrosine (M00040)
* Leucine biosynthesis, 2-oxoisovalerate => 2-oxoisocaproate (M00432)
* dTDP-L-Rha biosynthesis, Glc-1P => dTDP-L-Rha (M00793)

Related pathways:
* Glycolysis / Gluconeogenesis; Citrate cycle (TCA cycle); Pentose phosphate pathway; Ascorbate and aldarate metabolism; Ubiquinone and other terpenoid-quinone biosynthesis; Arginine biosynthesis; Purine metabolism; Alanine, aspartate and glutamate metabolism; Glycine, serine and threonine metabolism; Monobactam biosynthesis; Cysteine and methionine metabolism; Valine, leucine and isoleucine degradation; Valine, leucine and isoleucine biosynthesis; Lysine biosynthesis; Carbapenem biosynthesis; Histidine metabolism; Tryptophan metabolism; Phenylalanine, tyrosine and tryptophan biosynthesis; Novobiocin biosynthesis; Phenazine biosynthesis; Phosphonate and phosphinate metabolism; Cyanoamino acid metabolism; Starch and sucrose metabolism; Streptomycin biosynthesis; Polyketide sugar unit biosynthesis; Acarbose and validamycin biosynthesis; Glycerophospholipid metabolism; Glyoxylate and dicarboxylate metabolism; Butanoate metabolism; Riboflavin metabolism; Pantothenate and CoA biosynthesis; Porphyrin metabolism; Terpenoid backbone biosynthesis; Biosynthesis of various plant secondary metabolites
